One subsystem of EMBL GEMs Blautia hansenii DSM 20583, a genome-scale metabolic model of Blautia hansenii DSM 20583: 3 reactions and 4 genes.
The model file names no subsystems; reactions are grouped by the subsystem or pathway that their identifiers have in BiGG, VMH, KEGG or MetaCyc, so a group may be only a fragment of its pathway.

reaction | equation | compartment | EC | gene rule | PMID
D Fructose 1 phosphate D glyceraldehyde 3 phosphate lyase | D-Fructose 1-phosphate <=> Dihydroxyacetone phosphate + D-Glyceraldehyde | cytosol | 4.1.2.13 | CGC63_RS04490 [WP_004223416_1] or fba [WP_009246385_1] | -
Mannose 1 phosphate guanylyltransferase | GTP + H+ + D-Mannose 1-phosphate => GDP-D-mannose + Diphosphate | cytosol | 2.7.7.13 | CGC63_RS00545 [WP_040351254_1] | -
D sorbitol dehydrogenase  D fructose producing | Nicotinamide adenine dinucleotide + D-Sorbitol => D-Fructose + H+ + Nicotinamide adenine dinucleotide - reduced | cytosol | 1.1.1.15 | CGC63_RS10880 [WP_003019828_1] | -

Subsystem: Fructose and mannose metabolism